Phenylalanine metabolism in Rhizobium tropici CIAT 899
Subsystem of KBase model GCF_000330885.1, a genome-scale metabolic model of Rhizobium tropici CIAT 899. It holds 6 reactions and 12 genes.
The model file names no subsystems; reactions are grouped by the subsystem or pathway that their identifiers have in BiGG, VMH, KEGG or MetaCyc, so a group may be only a fragment of its pathway.

1. Phenylacetate:CoA ligase, EC 6.2.1.30
   ATP + CoA + PACT => PPi + AMP + 2 H+ + Phenylacetyl-CoA  (cytosol)
   Genes: RTCIAT899_RS24575

2. L-phenylalanine carboxy-lyase (phenylethylamine-forming), EC 4.1.1.28, 4.1.1.53
   L-Phenylalanine + H+ => CO2 + Phenethylamine  (cytosol)
   Genes: RTCIAT899_RS03330 and RTCIAT899_RS00080

3. (S)-3-hydroxyacyl-CoA:NAD+ oxidoreductase, EC 1.1.1.157, 1.1.1.35
   NAD + 4 H+ + (3S)-3-Hydroxyadipyl-CoA <=> NADH + 3-Oxoadipyl-CoA  (cytosol)
   Genes: RTCIAT899_RS03045 and RTCIAT899_RS26785 and RTCIAT899_RS14170

4. 4-hydroxy-2-oxopentanoate pyruvate-lyase (acetaldehyde-forming), EC 4.1.3.39
   Pyruvate + Acetaldehyde <=> 4-Hydroxy-2-oxovalerate  (cytosol)
   Genes: RTCIAT899_RS14045

5. L-Phenylalanine:2-oxoglutarate aminotransferase, EC 2.6.1.1, 2.6.1.5, 2.6.1.57
   2-Oxoglutarate + L-Phenylalanine <=> L-Glutamate + Phenylpyruvate  (cytosol)
   Genes: RTCIAT899_RS04875 and RTCIAT899_RS16295 and RTCIAT899_RS05625 and RTCIAT899_RS20095

6. Phenylpyruvate:oxygen oxidoreductase (hydroxylating,decarboxylating), EC 1.13.11.27
   O2 + Phenylpyruvate => CO2 + 2-Hydroxyphenylacetate  (cytosol)
   Genes: RTCIAT899_RS27330

Genes: RTCIAT899_RS27330, RTCIAT899_RS24575, RTCIAT899_RS03330, RTCIAT899_RS00080, RTCIAT899_RS03045, RTCIAT899_RS26785, RTCIAT899_RS14170, RTCIAT899_RS14045, RTCIAT899_RS04875, RTCIAT899_RS16295, RTCIAT899_RS05625, RTCIAT899_RS20095